Peptidoglycan Metabolism in an organism or community that the file does not name
Subsystem of 32194617_MC_GEM (izzymgm/SBMLfiles_kbase), a genome-scale metabolic model of an organism or community that the file does not name. It holds 3 reactions and 3 genes.
The model file names no subsystems; reactions are grouped by the subsystem or pathway that their identifiers have in BiGG, VMH, KEGG or MetaCyc, so a group may be only a fragment of its pathway.

- D-Alanyl-D-alanine + ATP + UDP-N-acetylmuramoyl-L-alanyl-D-glutamyl-L-lysine → ADP + Phosphate + UDP-N-acetylmuramoyl-L-alanyl-D-glutamyl-L-lysyl-D-alanyl-D-alanine in the cytosol. UDP N acetylmuramoyl L alanyl D glutamyl L lysyl D alanyl D alanine synthetase alpha glutamate (EC 6.3.2.10), encoded by SK141_RS06520.
- UDP-N-acetylmuramoyl-L-alanyl-D-glutamyl-L-lysyl-D-alanyl-D-alanine + Undecaprenyl phosphate → Undecaprenyl-diphospho-N-acetylmuramoyl-L-alanyl-D-glutamyl-L-lysyl-D-alanyl-D-alanine + UMP in the cytosol. Phospho N acetylmuramoyl pentapeptide transferase alpha glutamate (EC 2.7.8.13), encoded by SK141_RS01405.
- Undecaprenyl-diphospho-N-acetylmuramoyl-L-alanyl-D-glutamyl-L-lysyl-D-alanyl-D-alanine + UDP-N-acetyl-D-glucosamine → H+ + Undecaprenyl-diphospho-N-acetylmuramoyl-(N-acetylglucosamine)-L-alanyl-D-glutamyl-L-lysyl-D-alanyl-D-alanine + UDP in the cytosol. UDP N acetylglucosamine N acetylmuramyl pentapeptide pyrophosphoryl undecaprenol N acetylglucosamine transferase (EC 2.4.1.227), encoded by SK141_RS02065.

Genes: SK141_RS02065, SK141_RS06520, SK141_RS01405